AGORA2 Helicobacter pylori BCS100H1: N-glycan degradation
Organism: Helicobacter pylori BCS100H1
3 reactions and 3 genes.
Reactions are grouped by the subsystem they have in other AGORA2 strains.

- CMP-N-acetyl-beta-neuraminate(2-) + alpha-N-acetylneuraminosyl-(2->3)-beta-D-galactosyl-(1->4)-beta-D-glucosylceramide(1-) ⇌ CMP + GD3 + proton in the cytoplasm. CMP-N-acetylneuraminate:alpha-N-acetylneuraminyl-2,3-beta-D-galactoside alpha-2,8-N-acetylneuraminyltransferase, encoded by HPBCS100H1_RS07420.
- alpha-N-Acetylneuraminyl-2,3-beta-D-galactosyl-R + CMP-N-acetyl-beta-neuraminate(2-) ⇌ alpha-N-Acetylneuraminyl-2,8-alpha-N-acetylneuraminyl-2,3-beta-D- galactosyl-R + CMP + proton in the cytoplasm. CMP-N-acetylneuraminate:alpha-N-acetylneuraminyl-2,3-beta-D-galactoside alpha-2,8-N-acetylneuraminyltransferase, encoded by HPBCS100H1_RS07420.
- D-Galactosyl-1,4-beta-D-glucosyl-R + UDP-D-galactose(2-) ⇌ D-Galactosyl-1,3-beta-D-galactosyl-1,4-beta-D-glucosyl-R + proton + UDP in the cytoplasm. UDP-alpha-D-galactose:D-galactosyl-(1->4)-beta-D-glucosyl-R 3-beta-galactosyltransferase, encoded by HPBCS100H1_RS00480 or WP_001142177.1.